Path2Models BMID000000142321: Ascorbate and aldarate metabolism
Organism: Enterobacteriaceae bacterium (strain FGI 57)
14 reactions and 19 genes.
The model assigns no subsystems; reactions are grouped by the KEGG pathway of their KEGG reaction, so a group may be only a fragment of its pathway. Arrows are two-way because the pipeline did not curate directions.

1. L-ribulose-5-phosphate 4-epimerase, EC 5.1.3.4
   D-xylulose 5-phosphate(2-) ⇌ L-ribulose 5-phosphate(2-)  (intracellular)
   Genes: D782_3808
   KEGG R05850

2. L-ribulose-5-phosphate 3-epimerase, EC 5.-.-.-, 5.1.3.1, 5.1.3.22
   L-xylulose 5-phosphate(2-) ⇌ L-ribulose 5-phosphate(2-)  (intracellular)
   Genes: D782_0144 or D782_4070
   KEGG R03244

3. 3-Dehydro-L-gulonate:NADP+ 2-oxidoreductase, EC 1.1.1.130
   H(+) + NADPH + 2,3-diketogulonate ⇌ NADP(+) + 3-dehydro-L-gulonate  (intracellular)
   Genes: D782_0150
   KEGG R02639

4. ATP:3-dehydro-L-gulonate 6-phosphotransferase, EC 2.7.1.53
   H(+) + 3-dehydro-L-gulonate 6-phosphate + ADP ⇌ ATP + 3-dehydro-L-gulonate  (intracellular)
   Genes: D782_0146
   KEGG R07127

5. 3-Dehydro-L-gulonate:NAD+ 2-oxidoreductase, EC 1.1.1.130
   H(+) + NADH(2-) + 2,3-diketogulonate ⇌ 3-dehydro-L-gulonate + NAD(+)  (intracellular)
   Genes: D782_0150
   KEGG R02637

6. UDP-glucose:NAD+ 6-oxidoreductase, EC 1.1.1.22
   H2O + UDP-D-glucose(2-) + 2 NAD(+) ⇌ 3 H(+) + 2 NADH(2-) + UDP-alpha-D-glucuronate(3-)  (intracellular)
   Genes: D782_1598
   KEGG R00286

7. R07671, EC 2.7.1.69
   ascorbate + Protein N(pi)-phospho-L-histidine ⇌ Protein histidine + L-ascorbate-6-phosphate  (intracellular)
   Genes: D782_3735 or D782_4072 or D782_4073 or D782_4074 or D782_4197 or D782_4198 or D782_4199
   KEGG R07671

8. R07677, EC 3.1.1.-
   H2O + L-ascorbate-6-phosphate ⇌ H(+) + 3-dehydro-L-gulonate 6-phosphate  (intracellular)
   Genes: D782_4075
   KEGG R07677

9. 3-dehydro-L-gulonate-6-phosphate carboxy-lyase, EC 4.1.1.85
   H(+) + 3-dehydro-L-gulonate 6-phosphate ⇌ L-xylulose 5-phosphate(2-) + CO(2)  (intracellular)
   Genes: D782_0145 or D782_4071
   KEGG R07125

10. R03277, EC 4.1.2.20
   pyruvate + 2-hydroxy-3-oxopropanoate ⇌ 2-dehydro-3-deoxy-D-glucarate(2-)  (intracellular)
   Genes: D782_0570
   KEGG R03277

11. D-glucarate hydro-lyase, EC 4.2.1.40
   H2O + 2-dehydro-3-deoxy-D-glucarate(2-) ⇌ D-glucarate  (intracellular)
   Genes: D782_0928
   KEGG R08056

12. D-Glucarate hydro-lyase, EC 4.2.1.40
   H2O + 5-dehydro-4-deoxy-D-glucarate(2-) ⇌ D-glucarate  (intracellular)
   Genes: D782_0928
   KEGG R02752

13. 5-Dehydro-4-deoxy-D-glucarate tartronate-semialdehyde-lyase, EC 4.1.2.20
   pyruvate + 2-hydroxy-3-oxopropanoate ⇌ 5-dehydro-4-deoxy-D-glucarate(2-)  (intracellular)
   Genes: D782_0570
   KEGG R02754

14. galactarate hydro-lyase (5-dehydro-4-deoxy-D-glucarate-forming), EC 4.2.1.42
   H2O + 5-dehydro-4-deoxy-D-glucarate(2-) ⇌ D-galactarate  (intracellular)
   Genes: D782_0568
   KEGG R05608